Pathway: One carbon pool by folate - Bifidobacterium animalis subsp. lactis B420
KEGG pathway blw00670
Organism: Bifidobacterium animalis subsp. lactis B420 (Prokaryotes > Bacteria > Actinomycetota > Bifidobacterium)
Genes are placed on KEGG's reference pathway by orthology. The organism may not use every step.
Class: Metabolism > Metabolism of cofactors and vitamins

[C1-unit interconversion, prokaryotes (module M00140, partly present)]
(1) Tetrahydrofolate <=> 5,10-Methylenetetrahydrofolate. Reaction R00945. No gene is listed for this step.
(2) 5,10-Methylenetetrahydrofolate <=> 5,10-Methenyltetrahydrofolate. 5,10-Methylenetetrahydrofolate + NADP+ <=> 5,10-Methenyltetrahydrofolate + NADPH (R01220, EC 1.5.1.5). Catalysed by methylenetetrahydrofolate dehydrogenase (NADP+) / methenyltetrahydrofolate cyclohydrolase: W7Y_0990.
(3) 5,10-Methenyltetrahydrofolate <=> 10-Formyltetrahydrofolate. 5,10-Methenyltetrahydrofolate + H2O <=> 10-Formyltetrahydrofolate + H+ (R01655, EC 3.5.4.9). Catalysed by methylenetetrahydrofolate dehydrogenase (NADP+) / methenyltetrahydrofolate cyclohydrolase: W7Y_0990.
(4) 10-Formyltetrahydrofolate <=> Tetrahydrofolate. Tetrahydrofolate + Formate + ATP <=> ADP + Orthophosphate + 10-Formyltetrahydrofolate (R00943, EC 6.3.4.3). Catalysed by formate--tetrahydrofolate ligase: W7Y_0224.

[Further reactions]
5,10-Methylenetetrahydrofolate <=> Dihydrofolate. dUMP + 5,10-Methylenetetrahydrofolate <=> Dihydrofolate + dTMP (R02101, EC 2.1.1.45). Catalysed by thymidylate synthase: W7Y_0460.
Dihydrofolate <=> Tetrahydrofolate. Tetrahydrofolate + NAD+ <=> Dihydrofolate + NADH + H+ (R00936, EC 1.5.1.3). Catalysed by dihydrofolate reductase: W7Y_0461.
Dihydrofolate <=> Tetrahydrofolate. Tetrahydrofolate + NADP+ <=> Dihydrofolate + NADPH + H+ (R00939, EC 1.5.1.3). Catalysed by dihydrofolate reductase: W7Y_0461.
5,10-Methylenetetrahydrofolate => 5-Methyltetrahydrofolate. 5-Methyltetrahydrofolate + NAD+ <=> 5,10-Methylenetetrahydrofolate + NADH + H+ (R07168, EC 1.5.1.54). Catalysed by methylenetetrahydrofolate reductase (NADH): W7Y_0885.
Folinic acid => 5,10-Methenyltetrahydrofolate. ATP + Folinic acid + H+ <=> ADP + Orthophosphate + 5,10-Methenyltetrahydrofolate (R02301, EC 6.3.3.2). Catalysed by 5-formyltetrahydrofolate cyclo-ligase: W7Y_0358.
10-Formyltetrahydrofolate => Tetrahydrofolate. L-Methionyl-tRNA + 10-Formyltetrahydrofolate <=> Tetrahydrofolate + N-Formylmethionyl-tRNA (R03940, EC 2.1.2.9). Catalysed by methionyl-tRNA formyltransferase: W7Y_0638.
10-Formyltetrahydrofolate <=> Tetrahydrofolate. 10-Formyltetrahydrofolate + 1-(5'-Phosphoribosyl)-5-amino-4-imidazolecarboxamide <=> Tetrahydrofolate + 1-(5'-Phosphoribosyl)-5-formamido-4-imidazolecarboxamide (R04560, EC 2.1.2.3). Catalysed by phosphoribosylaminoimidazolecarboxamide formyltransferase / IMP cyclohydrolase: W7Y_0816.
Folate => Tetrahydrofolate. Tetrahydrofolate + 2 NAD+ <=> Folate + 2 NADH + 2 H+ (R00937, EC 1.5.1.3). Catalysed by dihydrofolate reductase: W7Y_0461.
Folate => Tetrahydrofolate. Tetrahydrofolate + 2 NADP+ <=> Folate + 2 NADPH + 2 H+ (R00940, EC 1.5.1.3). Catalysed by dihydrofolate reductase: W7Y_0461.
Folate <=> Dihydrofolate. Dihydrofolate + NAD+ <=> Folate + NADH + H+ (R02235, EC 1.5.1.3). Catalysed by dihydrofolate reductase: W7Y_0461.
Folate <=> Dihydrofolate. Dihydrofolate + NADP+ <=> Folate + NADPH + H+ (R02236, EC 1.5.1.3). Catalysed by dihydrofolate reductase: W7Y_0461.
